Thiamine metabolism in Prevotella melaninogenica ATCC 25845
Subsystem of Prevotella melaninogenica ATCC 25845 (cgj-tang/MAMBO_MCMC_run), a genome-scale metabolic model of Prevotella melaninogenica ATCC 25845. It holds 3 reactions and 4 genes.
The model file names no subsystems; reactions are grouped by the subsystem or pathway that their identifiers have in BiGG, VMH, KEGG or MetaCyc, so a group may be only a fragment of its pathway.

1. 4-amino-5-hydroxymethyl-2-methylpyrimidine synthetase (AHMMPS)
   5-amino-1-(5-phospho-D-ribosyl)imidazole + H2O → 4-Amino-5-hydroxymethyl-2-methylpyrimidine + glycolaldehyde + 0.5 O2 + phosphate  (cytosol)
   Genes: g.2241.peg.2070

2. Thiamin pyrophosphokinase (EC 2.7.6.2) (TMDPK), EC 4.2.3.1
   ATP + Thiamin → AMP + H+ + Thiamine diphosphate  (cytosol)
   Genes: g.2241.peg.760

3. thiaminase (TMN), EC 3.5.99.2
   H2O + Thiamin → 4-Amino-5-hydroxymethyl-2-methylpyrimidine + 4-Methyl-5-(2-hydroxyethyl)-thiazole + H+  (cytosol)
   Genes: g.2241.peg.1100 or g.2241.peg.1921

Genes: g.2241.peg.2070, g.2241.peg.760, g.2241.peg.1100, g.2241.peg.1921